# Metabolic pathways - Oligella urethralis (part 3 of 6)
KEGG pathway our01100
Organism: Oligella urethralis (Prokaryotes > Bacteria > Betaproteobacteria > Oligella)
Projected from a reference pathway through KEGG orthologs, so not all of it need apply to this organism.

Proline degradation, proline => glutamate (module M00970, complete in this genome):
2. (S)-1-Pyrroline-5-carboxylate <=> L-Glutamate 5-semialdehyde. L-Glutamate 5-semialdehyde <=> (S)-1-Pyrroline-5-carboxylate + H2O (R03314). Non-enzymatic.
3. L-Glutamate 5-semialdehyde <=> L-Glutamate. L-Glutamate 5-semialdehyde + NADP+ + H2O <=> L-Glutamate + NADPH + H+ (R13148, EC 1.2.1.88). Catalysed by RHH-type transcriptional regulator, proline utilization regulon repressor / proline dehydrogenase / delta 1-pyrroline-5-carboxylate dehydrogenase: putA.

UDP-ManNAcA biosynthesis, UDP-GlcNAc => UDP-ManNAcA (module M01014, complete in this genome):
1. UDP-N-acetyl-alpha-D-glucosamine <=> UDP-N-acetyl-D-mannosamine (R00420, EC 5.1.3.14). Catalysed by UDP-N-acetylglucosamine 2-epimerase (non-hydrolysing): CEQ07_09260.
2. UDP-N-acetyl-D-mannosamine <=> UDP-N-acetyl-D-mannosaminouronate. UDP-N-acetyl-D-mannosamine + 2 NAD+ + H2O <=> UDP-N-acetyl-D-mannosaminouronate + 2 NADH + 2 H+ (R03317, EC 1.1.1.336). Catalysed by UDP-N-acetyl-D-mannosaminuronic acid dehydrogenase: CEQ07_09255.

Tetrahydrofolate biosynthesis, GTP => THF (module M00126, partly present):
1. GTP <=> Formamidopyrimidine nucleoside triphosphate. GTP + H2O <=> Formamidopyrimidine nucleoside triphosphate (R00428, EC 3.5.4.16). Catalysed by GTP cyclohydrolase IA: CEQ07_06910; GTP cyclohydrolase IB: CEQ07_06970.
2. Formamidopyrimidine nucleoside triphosphate <=> 2,5-Diaminopyrimidine nucleoside triphosphate. Formamidopyrimidine nucleoside triphosphate + H2O <=> 2,5-Diaminopyrimidine nucleoside triphosphate + Formate (R05046, EC 3.5.4.16). Catalysed by GTP cyclohydrolase IA: CEQ07_06910; GTP cyclohydrolase IB: CEQ07_06970.
3. 2,5-Diaminopyrimidine nucleoside triphosphate <=> 2,5-Diamino-6-(5'-triphosphoryl-3',4'-trihydroxy-2'-oxopentyl)-amino-4-oxopyrimidine (R05048, EC 3.5.4.16). Catalysed by GTP cyclohydrolase IA: CEQ07_06910; GTP cyclohydrolase IB: CEQ07_06970.
4. 2,5-Diamino-6-(5'-triphosphoryl-3',4'-trihydroxy-2'-oxopentyl)-amino-4-oxopyrimidine <=> 7,8-Dihydroneopterin 3'-triphosphate. 7,8-Dihydroneopterin 3'-triphosphate + H2O <=> 2,5-Diamino-6-(5'-triphosphoryl-3',4'-trihydroxy-2'-oxopentyl)-amino-4-oxopyrimidine (R04639, EC 3.5.4.16). Catalysed by GTP cyclohydrolase IA: CEQ07_06910; GTP cyclohydrolase IB: CEQ07_06970.
5. 7,8-Dihydroneopterin 3'-triphosphate <=> Dihydroneopterin phosphate. Reaction R04638. No gene is listed for this step.
6. Dihydroneopterin phosphate <=> 7,8-Dihydroneopterin. Reaction R04621. No gene is listed for this step.
7. 7,8-Dihydroneopterin <=> 6-(Hydroxymethyl)-7,8-dihydropterin. 7,8-Dihydroneopterin <=> Glycolaldehyde + 6-(Hydroxymethyl)-7,8-dihydropterin (R03504, EC 4.1.2.25). Catalysed by 7,8-dihydroneopterin aldolase/epimerase/oxygenase: folB (CEQ07_02130).
8. 6-(Hydroxymethyl)-7,8-dihydropterin <=> 6-Hydroxymethyl-7,8-dihydropterin diphosphate. ATP + 6-(Hydroxymethyl)-7,8-dihydropterin <=> AMP + 6-Hydroxymethyl-7,8-dihydropterin diphosphate (R03503, EC 2.7.6.3). Catalysed by 2-amino-4-hydroxy-6-hydroxymethyldihydropteridine diphosphokinase: folK (CEQ07_03110).
9. From the product of step 7: 6-(Hydroxymethyl)-7,8-dihydropterin <=> Dihydropteroate. 6-(Hydroxymethyl)-7,8-dihydropterin + 4-Aminobenzoate <=> Dihydropteroate + H2O (R03066, EC 2.5.1.15). Catalysed by dihydropteroate synthase: folP (CEQ07_03295).
10. From the product of step 8: 6-Hydroxymethyl-7,8-dihydropterin diphosphate <=> Dihydropteroate. 6-Hydroxymethyl-7,8-dihydropterin diphosphate + 4-Aminobenzoate <=> Diphosphate + Dihydropteroate (R03067, EC 2.5.1.15). Catalysed by dihydropteroate synthase: folP.
11. Dihydropteroate <=> Dihydrofolate. ATP + Dihydropteroate + L-Glutamate <=> ADP + Orthophosphate + Dihydrofolate (R02237, EC 6.3.2.12, 6.3.2.17). Catalysed by dihydrofolate synthase / folylpolyglutamate synthase: CEQ07_05995.
12. Dihydrofolate <=> Tetrahydrofolate. Tetrahydrofolate + NAD+ <=> Dihydrofolate + NADH + H+ (R00936, EC 1.5.1.3). Catalysed by dihydrofolate reductase: CEQ07_09755. Alternatively: Tetrahydrofolate + NADP+ <=> Dihydrofolate + NADPH + H+ (R00939, EC 1.5.1.3). Catalysed by dihydrofolate reductase: CEQ07_09755.

Reductive pentose phosphate cycle (Calvin cycle) (module M00165, partly present):
1. CO2 + D-Ribulose 1,5-bisphosphate <=> 3-Phospho-D-glycerate. Reaction R00024. No gene is listed for this step.
2. 3-Phospho-D-glycerate <=> 3-Phospho-D-glyceroyl phosphate. ATP + 3-Phospho-D-glycerate <=> ADP + 3-Phospho-D-glyceroyl phosphate (R01512, EC 2.7.2.3). Catalysed by phosphoglycerate kinase: pgk (CEQ07_02675).
3. 3-Phospho-D-glyceroyl phosphate <=> D-Glyceraldehyde 3-phosphate. D-Glyceraldehyde 3-phosphate + Orthophosphate + NAD+ <=> 3-Phospho-D-glyceroyl phosphate + NADH + H+ (R01061, EC 1.2.1.12). Catalysed by glyceraldehyde 3-phosphate dehydrogenase (phosphorylating): gap (CEQ07_02670).
4. D-Glyceraldehyde 3-phosphate <=> Glycerone phosphate (R01015, EC 5.3.1.1). Catalysed by triosephosphate isomerase (TIM): CEQ07_03710.
5. D-Glyceraldehyde 3-phosphate + Glycerone phosphate <=> D-Fructose 1,6-bisphosphate. D-Fructose 1,6-bisphosphate <=> Glycerone phosphate + D-Glyceraldehyde 3-phosphate (R01068, EC 4.1.2.13). Catalysed by fructose-bisphosphate aldolase, class II: CEQ07_09045.
6. D-Fructose 1,6-bisphosphate <=> D-Fructose 6-phosphate. D-Fructose 1,6-bisphosphate + H2O <=> D-Fructose 6-phosphate + Orthophosphate (R00762, EC 3.1.3.11). Catalysed by fructose-1,6-bisphosphatase I: CEQ07_03415.
7. D-Fructose 6-phosphate + D-Glyceraldehyde 3-phosphate <=> D-Erythrose 4-phosphate + D-Xylulose 5-phosphate. Reaction R01067 (tkt, CEQ07_05340, CEQ07_05345), as in step 1 of module M00007.
8. D-Erythrose 4-phosphate + Glycerone phosphate <=> Sedoheptulose 1,7-bisphosphate. Sedoheptulose 1,7-bisphosphate <=> Glycerone phosphate + D-Erythrose 4-phosphate (R01829, EC 4.1.2.13). Catalysed by fructose-bisphosphate aldolase, class II: CEQ07_09045.
9. From the product of step 7: D-Erythrose 4-phosphate + D-Fructose 6-phosphate <=> Sedoheptulose 7-phosphate + D-Glyceraldehyde 3-phosphate. Reaction R08575 (tal), as in step 2 of module M00007.
10. From the product of step 8: Sedoheptulose 1,7-bisphosphate <=> Sedoheptulose 7-phosphate. Reaction R01845. No gene is listed for this step.
11. Sedoheptulose 7-phosphate + D-Glyceraldehyde 3-phosphate <=> D-Ribose 5-phosphate + D-Xylulose 5-phosphate. Reaction R01641 (tkt, CEQ07_05340, CEQ07_05345), as in step 3 of module M00007.
12. D-Ribose 5-phosphate <=> D-Ribulose 5-phosphate. Reaction R01056 (CEQ07_07370), as in step 5 of module M00007.
13. From the product of step 11: D-Xylulose 5-phosphate <=> D-Ribulose 5-phosphate. Reaction R01529 (CEQ07_00535), as in step 4 of module M00007.
14. D-Ribulose 5-phosphate <=> D-Ribulose 1,5-bisphosphate. Reaction R01523. No gene is listed for this step.

Valine/isoleucine biosynthesis, pyruvate => valine / 2-oxobutanoate => isoleucine (module M00019, partly present):
1. Pyruvate <=> (S)-2-Acetolactate. (S)-2-Acetolactate + CO2 <=> 2 Pyruvate (R00226, EC 2.2.1.6). Catalysed by acetolactate synthase I/II/III large subunit: ilvB (CEQ07_09420), ilvB (CEQ07_11500); acetolactate synthase I/III small subunit: CEQ07_09415.
2. (S)-2-Acetolactate <=> 3-Hydroxy-3-methyl-2-oxobutanoic acid (R05071, EC 1.1.1.86). Catalysed by ketol-acid reductoisomerase: CEQ07_09410.
3. 3-Hydroxy-3-methyl-2-oxobutanoic acid => (R)-2,3-Dihydroxy-3-methylbutanoate. (R)-2,3-Dihydroxy-3-methylbutanoate + NADP+ <=> 3-Hydroxy-3-methyl-2-oxobutanoic acid + NADPH + H+ (R04440, EC 1.1.1.86). Catalysed by ketol-acid reductoisomerase: CEQ07_09410.
* Alternative to steps 2-3: (S)-2-Acetolactate => (R)-2,3-Dihydroxy-3-methylbutanoate. (R)-2,3-Dihydroxy-3-methylbutanoate + NADP+ <=> (S)-2-Acetolactate + NADPH + H+ (R04439, EC 1.1.1.86). Catalysed by ketol-acid reductoisomerase: CEQ07_09410.
4. (R)-2,3-Dihydroxy-3-methylbutanoate <=> 3-Methyl-2-oxobutanoic acid. (R)-2,3-Dihydroxy-3-methylbutanoate <=> 3-Methyl-2-oxobutanoic acid + H2O (R04441, EC 4.2.1.9). Catalysed by dihydroxy-acid dehydratase: CEQ07_00925.
5. 3-Methyl-2-oxobutanoic acid <=> L-Valine. Reaction R01214. No gene is listed for this step.
6. New starting compound: 2-Oxobutanoate <=> (S)-2-Aceto-2-hydroxybutanoate. Pyruvate + 2-Oxobutanoate <=> (S)-2-Aceto-2-hydroxybutanoate + CO2 (R08648, EC 2.2.1.6). Catalysed by acetolactate synthase I/II/III large subunit: ilvB; acetolactate synthase I/III small subunit: CEQ07_09415.
7. (S)-2-Aceto-2-hydroxybutanoate <=> (R)-3-Hydroxy-3-methyl-2-oxopentanoate (R05069, EC 1.1.1.86). Catalysed by ketol-acid reductoisomerase: CEQ07_09410.
8. (R)-3-Hydroxy-3-methyl-2-oxopentanoate => (R)-2,3-Dihydroxy-3-methylpentanoate. (R)-2,3-Dihydroxy-3-methylpentanoate + NADP+ <=> (R)-3-Hydroxy-3-methyl-2-oxopentanoate + NADPH + H+ (R05068, EC 1.1.1.86). Catalysed by ketol-acid reductoisomerase: CEQ07_09410.
9. (R)-2,3-Dihydroxy-3-methylpentanoate <=> (S)-3-Methyl-2-oxopentanoic acid. (R)-2,3-Dihydroxy-3-methylpentanoate <=> (S)-3-Methyl-2-oxopentanoic acid + H2O (R05070, EC 4.2.1.9). Catalysed by dihydroxy-acid dehydratase: CEQ07_00925.
10. (S)-3-Methyl-2-oxopentanoic acid <=> L-Isoleucine. Reaction R02199. No gene is listed for this step.

Histidine biosynthesis, PRPP => histidine (module M00026, partly present):
1. 5-Phospho-alpha-D-ribose 1-diphosphate <=> 1-(5-Phospho-D-ribosyl)-ATP. 1-(5-Phospho-D-ribosyl)-ATP + Diphosphate <=> ATP + 5-Phospho-alpha-D-ribose 1-diphosphate (R01071, EC 2.4.2.17). Catalysed by ATP phosphoribosyltransferase: CEQ07_10410; ATP phosphoribosyltransferase regulatory subunit: CEQ07_04880.
2. 1-(5-Phospho-D-ribosyl)-ATP <=> Phosphoribosyl-AMP. 1-(5-Phospho-D-ribosyl)-ATP + H2O <=> Phosphoribosyl-AMP + Diphosphate (R04035, EC 3.6.1.31). Catalysed by phosphoribosyl-ATP pyrophosphohydrolase: CEQ07_10380.
3. Phosphoribosyl-AMP <=> 5-(5-Phospho-D-ribosylaminoformimino)-1-(5-phosphoribosyl)-imidazole-4-carboxamide. Phosphoribosyl-AMP + H2O <=> 5-(5-Phospho-D-ribosylaminoformimino)-1-(5-phosphoribosyl)-imidazole-4-carboxamide (R04037, EC 3.5.4.19). Catalysed by phosphoribosyl-AMP cyclohydrolase: CEQ07_10385.
4. 5-(5-Phospho-D-ribosylaminoformimino)-1-(5-phosphoribosyl)-imidazole-4-carboxamide <=> N-(5'-Phospho-D-1'-ribulosylformimino)-5-amino-1-(5''-phospho-D-ribosyl)-4-imidazolecarboxamide (R04640, EC 5.3.1.16). Catalysed by phosphoribosylformimino-5-aminoimidazole carboxamide ribotide isomerase: CEQ07_10395.
5. N-(5'-Phospho-D-1'-ribulosylformimino)-5-amino-1-(5''-phospho-D-ribosyl)-4-imidazolecarboxamide <=> D-erythro-1-(Imidazol-4-yl)glycerol 3-phosphate. N-(5'-Phospho-D-1'-ribulosylformimino)-5-amino-1-(5''-phospho-D-ribosyl)-4-imidazolecarboxamide + L-Glutamine <=> D-erythro-1-(Imidazol-4-yl)glycerol 3-phosphate + 1-(5'-Phosphoribosyl)-5-amino-4-imidazolecarboxamide + L-Glutamate (R04558, EC 4.3.2.10). Catalysed by imidazole glycerol-phosphate synthase subunit HisF: CEQ07_10390.
6. D-erythro-1-(Imidazol-4-yl)glycerol 3-phosphate <=> 3-(Imidazol-4-yl)-2-oxopropyl phosphate. D-erythro-1-(Imidazol-4-yl)glycerol 3-phosphate <=> 3-(Imidazol-4-yl)-2-oxopropyl phosphate + H2O (R03457, EC 4.2.1.19). Catalysed by imidazoleglycerol-phosphate dehydratase: CEQ07_10400.
7. 3-(Imidazol-4-yl)-2-oxopropyl phosphate <=> L-Histidinol phosphate. L-Histidinol phosphate + 2-Oxoglutarate <=> 3-(Imidazol-4-yl)-2-oxopropyl phosphate + L-Glutamate (R03243, EC 2.6.1.9). Catalysed by histidinol-phosphate aminotransferase: CEQ07_04855, CEQ07_07195.
8. L-Histidinol phosphate <=> L-Histidinol. Reaction R03013. No gene is listed for this step.
9. L-Histidinol <=> L-Histidinal. L-Histidinol + NAD+ <=> L-Histidinal + NADH + H+ (R03012, EC 1.1.1.23). Catalysed by histidinol dehydrogenase: hisD (CEQ07_10405).
10. L-Histidinal <=> L-Histidine. L-Histidinal + H2O + NAD+ <=> L-Histidine + NADH + H+ (R01163, EC 1.1.1.23). Catalysed by histidinol dehydrogenase: hisD.

KDO2-lipid A biosynthesis, Raetz pathway, LpxL-LpxM type (module M00060, partly present):
1. UDP-N-acetyl-alpha-D-glucosamine <=> UDP-3-O-(3-hydroxytetradecanoyl)-N-acetylglucosamine. (3R)-3-Hydroxytetradecanoyl-[acyl-carrier protein] + UDP-N-acetyl-alpha-D-glucosamine <=> Acyl-carrier protein + UDP-3-O-(3-hydroxytetradecanoyl)-N-acetylglucosamine (R04567, EC 2.3.1.129). Catalysed by UDP-N-acetylglucosamine acyltransferase: CEQ07_05890.
2. UDP-3-O-(3-hydroxytetradecanoyl)-N-acetylglucosamine <=> UDP-3-O-(3-hydroxytetradecanoyl)-D-glucosamine. UDP-3-O-(3-hydroxytetradecanoyl)-N-acetylglucosamine + H2O <=> UDP-3-O-(3-hydroxytetradecanoyl)-D-glucosamine + Acetate (R04587, EC 3.5.1.108). Catalysed by UDP-3-O-[3-hydroxymyristoyl] N-acetylglucosamine deacetylase: CEQ07_02295.
3. UDP-3-O-(3-hydroxytetradecanoyl)-D-glucosamine <=> UDP-2,3-bis(3-hydroxytetradecanoyl)glucosamine. UDP-3-O-(3-hydroxytetradecanoyl)-D-glucosamine + (3R)-3-Hydroxytetradecanoyl-[acyl-carrier protein] <=> UDP-2,3-bis(3-hydroxytetradecanoyl)glucosamine + Acyl-carrier protein (R04550, EC 2.3.1.191). Catalysed by UDP-3-O-[3-hydroxymyristoyl] glucosamine N-acyltransferase: lpxD (CEQ07_05900).
4. UDP-2,3-bis(3-hydroxytetradecanoyl)glucosamine <=> Lipid X. UDP-2,3-bis(3-hydroxytetradecanoyl)glucosamine + H2O <=> UMP + Lipid X (R04549, EC 3.6.1.54). Catalysed by UDP-2,3-diacylglucosamine hydrolase: CEQ07_07760.
5. UDP-2,3-bis(3-hydroxytetradecanoyl)glucosamine + Lipid X <=> Lipid A disaccharide. UDP-2,3-bis(3-hydroxytetradecanoyl)glucosamine + Lipid X <=> UDP + Lipid A disaccharide (R04606, EC 2.4.1.182). Catalysed by lipid-A-disaccharide synthase: lpxB (CEQ07_05885).
6. Lipid A disaccharide <=> 2,3,2'3'-Tetrakis(3-hydroxytetradecanoyl)-D-glucosaminyl-1,6-beta-D-glucosamine 1,4'-bisphosphate. ATP + Lipid A disaccharide <=> ADP + 2,3,2'3'-Tetrakis(3-hydroxytetradecanoyl)-D-glucosaminyl-1,6-beta-D-glucosamine 1,4'-bisphosphate (R04657, EC 2.7.1.130). Catalysed by tetraacyldisaccharide 4'-kinase: CEQ07_08135.
7. 2,3,2'3'-Tetrakis(3-hydroxytetradecanoyl)-D-glucosaminyl-1,6-beta-D-glucosamine 1,4'-bisphosphate <=> 3-Deoxy-D-manno-octulosonyl-lipid IV(A). 2,3,2'3'-Tetrakis(3-hydroxytetradecanoyl)-D-glucosaminyl-1,6-beta-D-glucosamine 1,4'-bisphosphate + CMP-3-deoxy-D-manno-octulosonate <=> 3-Deoxy-D-manno-octulosonyl-lipid IV(A) + CMP (R04658, EC 2.4.99.12). Catalysed by 3-deoxy-D-manno-octulosonic-acid transferase: CEQ07_10190.
8. 3-Deoxy-D-manno-octulosonyl-lipid IV(A) <=> KDO2-lipid IVA. 3-Deoxy-D-manno-octulosonyl-lipid IV(A) + CMP-3-deoxy-D-manno-octulosonate <=> KDO2-lipid IVA + CMP (R05074, EC 2.4.99.13). Catalysed by 3-deoxy-D-manno-octulosonic-acid transferase: CEQ07_10190.
9. KDO2-lipid IVA <=> Lauroyl-KDO2-lipid IV(A). Dodecanoyl-[acyl-carrier protein] + KDO2-lipid IVA <=> Lauroyl-KDO2-lipid IV(A) + Acyl-carrier protein (R05146, EC 2.3.1.241). Catalysed by Kdo2-lipid IVA lauroyltransferase/acyltransferase: CEQ07_01815.
10. Lauroyl-KDO2-lipid IV(A) <=> KDO2-lipid A. Reaction R05075. No gene is listed for this step.

Methionine biosynthesis, aspartate => homoserine => methionine (module M00017, partly present):
1. L-Aspartate <=> 4-Phospho-L-aspartate. Reaction R00480 (CEQ07_04365), as in step 1 of module M00526.
2. 4-Phospho-L-aspartate <=> L-Aspartate 4-semialdehyde. Reaction R02291 (asd), as in step 2 of module M00526.
3. L-Aspartate 4-semialdehyde <=> L-Homoserine. Reaction R01773 (CEQ07_07440), as in step 3 of module M00018. Alternatively: Reaction R01775 (CEQ07_07440), as in step 3 of module M00018.
4. L-Homoserine <=> O-Succinyl-L-homoserine. Succinyl-CoA + L-Homoserine <=> CoA + O-Succinyl-L-homoserine (R01777, EC 2.3.1.46). Catalysed by homoserine O-acetyltransferase/O-succinyltransferase: CEQ07_00665.
5. O-Succinyl-L-homoserine <=> L-Cystathionine. Reaction R03260. No gene is listed for this step.
6. From the product of step 3: L-Homoserine <=> O-Phospho-L-homoserine. Reaction R01771 (CEQ07_05615), as in step 4 of module M00018.
7. O-Phospho-L-homoserine <=> L-Cystathionine. Reaction R13363. No gene is listed for this step.
8. L-Cystathionine <=> L-Homocysteine. L-Cystathionine + H2O <=> L-Homocysteine + Ammonia + Pyruvate (R01286, EC 4.4.1.13). Catalysed by cysteine-S-conjugate beta-lyase: CEQ07_11615.
9. L-Homocysteine <=> L-Methionine. 5-Methyltetrahydrofolate + L-Homocysteine <=> Tetrahydrofolate + L-Methionine (R00946, EC 2.1.1.13). Catalysed by 5-methyltetrahydrofolate--homocysteine methyltransferase: CEQ07_02150. Alternatively: 5-Methyltetrahydropteroyltri-L-glutamate + L-Homocysteine <=> Tetrahydropteroyltri-L-glutamate + L-Methionine (R04405, EC 2.1.1.14). Catalysed by 5-methyltetrahydropteroyltriglutamate--homocysteine methyltransferase: CEQ07_06275.

Reductive citrate cycle (Arnon-Buchanan cycle) (module M00173, partly present):
1. Acetyl-CoA <=> Pyruvate. Reaction R01196 or R10866. No gene is listed for this step.
2. Pyruvate <=> Phosphoenolpyruvate. ATP + Pyruvate + H2O <=> AMP + Phosphoenolpyruvate + Orthophosphate (R00199, EC 2.7.9.2). Catalysed by pyruvate, water dikinase: CEQ07_05865.
3. Phosphoenolpyruvate <=> Oxaloacetate. Orthophosphate + Oxaloacetate <=> H2O + Phosphoenolpyruvate + CO2 (R00345, EC 4.1.1.31). Catalysed by phosphoenolpyruvate carboxylase: CEQ07_00930.
4. Oxaloacetate <=> (S)-Malate. Reaction R00342 (CEQ07_04430), as in step 10 of module M00009.
5. (S)-Malate <=> Fumarate. Reaction R01082 (CEQ07_03090, fumC), as in step 9 of module M00009.
6. Fumarate <=> Succinate. Reaction R02164 (CEQ07_04450, sdhB, sdhC, sdhD), as in step 8 of module M00009.
7. Succinate <=> Succinyl-CoA. Reaction R00405 (CEQ07_06220, CEQ07_06225), as in step 7 of module M00009.
8. Succinyl-CoA <=> 2-Oxoglutarate. Reaction R01197. No gene is listed for this step.
9. 2-Oxoglutarate <=> Isocitrate. Reaction R00267 (CEQ07_09315), as in step 3 of module M00009.
10. Isocitrate <=> cis-Aconitate. Reaction R01900 (acnA, acnB), as in step 2 of module M00009.
11. cis-Aconitate <=> Citrate. Reaction R01325 (acnA, acnB), as in step 2 of module M00009.
12. Citrate <=> (3S)-Citryl-CoA. Reaction R01322. No gene is listed for this step.
13. (3S)-Citryl-CoA <=> Oxaloacetate + Acetyl-CoA. Reaction R00354. No gene is listed for this step.

Pimeloyl-ACP biosynthesis, BioC-BioH pathway, malonyl-ACP => pimeloyl-ACP (module M00572, partly present):
1. Malonyl-[acyl-carrier protein] <=> Malonyl-[acp] methyl ester. S-Adenosyl-L-methionine + Malonyl-[acyl-carrier protein] <=> S-Adenosyl-L-homocysteine + Malonyl-[acp] methyl ester (R09543, EC 2.1.1.197). Catalysed by malonyl-CoA O-methyltransferase: CEQ07_01545.
2. Malonyl-[acp] methyl ester <=> 3-Ketoglutaryl-[acp] methyl ester. Malonyl-[acp] methyl ester + Malonyl-[acyl-carrier protein] <=> 3-Ketoglutaryl-[acp] methyl ester + CO2 + Acyl-carrier protein (R10115, EC 2.3.1.179). Catalysed by 3-oxoacyl-[acyl-carrier-protein] synthase II: fabF.
3. 3-Ketoglutaryl-[acp] methyl ester <=> 3-Hydroxyglutaryl-[acp] methyl ester. 3-Ketoglutaryl-[acp] methyl ester + NADPH + H+ <=> 3-Hydroxyglutaryl-[acp] methyl ester + NADP+ (R10116, EC 1.1.1.100). Catalysed by 3-oxoacyl-[acyl-carrier protein] reductase: fabG, CEQ07_11060.
4. 3-Hydroxyglutaryl-[acp] methyl ester <=> Enoylglutaryl-[acp] methyl ester. 3-Hydroxyglutaryl-[acp] methyl ester <=> Enoylglutaryl-[acp] methyl ester + H2O (R10117, EC 4.2.1.59). Catalysed by 3-hydroxyacyl-[acyl-carrier-protein] dehydratase: fabZ.
5. Enoylglutaryl-[acp] methyl ester <=> Glutaryl-[acp] methyl ester. Enoylglutaryl-[acp] methyl ester + NADPH + H+ <=> Glutaryl-[acp] methyl ester + NADP+ (R10118, EC 1.3.1.10). Catalysed by enoyl-[acyl-carrier protein] reductase I: CEQ07_02455, CEQ07_10805.
6. Glutaryl-[acp] methyl ester <=> 3-Ketopimeloyl-[acp] methyl ester. Glutaryl-[acp] methyl ester + Malonyl-[acyl-carrier protein] <=> 3-Ketopimeloyl-[acp] methyl ester + CO2 + Acyl-carrier protein (R10119, EC 2.3.1.179). Catalysed by 3-oxoacyl-[acyl-carrier-protein] synthase II: fabF.
7. 3-Ketopimeloyl-[acp] methyl ester <=> 3-Hydroxypimeloyl-[acp] methyl ester. 3-Ketopimeloyl-[acp] methyl ester + NADPH + H+ <=> 3-Hydroxypimeloyl-[acp] methyl ester + NADP+ (R10120, EC 1.1.1.100). Catalysed by 3-oxoacyl-[acyl-carrier protein] reductase: fabG, CEQ07_11060.
8. 3-Hydroxypimeloyl-[acp] methyl ester <=> Enoylpimeloyl-[acp] methyl ester. 3-Hydroxypimeloyl-[acp] methyl ester <=> Enoylpimeloyl-[acp] methyl ester + H2O (R10121, EC 4.2.1.59). Catalysed by 3-hydroxyacyl-[acyl-carrier-protein] dehydratase: fabZ.
9. Enoylpimeloyl-[acp] methyl ester <=> Pimeloyl-[acyl-carrier protein] methyl ester. Enoylpimeloyl-[acp] methyl ester + NADPH + H+ <=> Pimeloyl-[acyl-carrier protein] methyl ester + NADP+ (R10122, EC 1.3.1.10). Catalysed by enoyl-[acyl-carrier protein] reductase I: CEQ07_02455, CEQ07_10805.
10. Pimeloyl-[acyl-carrier protein] methyl ester <=> Pimeloyl-[acyl-carrier protein]. Reaction R09725. No gene is listed for this step.

Riboflavin biosynthesis, plants and bacteria, GTP => riboflavin/FMN/FAD (module M00125, partly present):
1. GTP <=> 2,5-Diamino-6-(5-phospho-D-ribosylamino)pyrimidin-4(3H)-one. GTP + 4 H2O <=> Formate + 2,5-Diamino-6-(5-phospho-D-ribosylamino)pyrimidin-4(3H)-one + 2 Orthophosphate (R00425, EC 3.5.4.25). Catalysed by 3,4-dihydroxy 2-butanone 4-phosphate synthase / GTP cyclohydrolase II: ribB (CEQ07_09610).
2. 2,5-Diamino-6-(5-phospho-D-ribosylamino)pyrimidin-4(3H)-one <=> 5-Amino-6-(5'-phosphoribosylamino)uracil. 2,5-Diamino-6-(5-phospho-D-ribosylamino)pyrimidin-4(3H)-one + H2O <=> 5-Amino-6-(5'-phosphoribosylamino)uracil + Ammonia (R03459, EC 3.5.4.26). Catalysed by diaminohydroxyphosphoribosylaminopyrimidine deaminase / 5-amino-6-(5-phosphoribosylamino)uracil reductase: ribD (CEQ07_01175).
3. 5-Amino-6-(5'-phosphoribosylamino)uracil <=> 5-Amino-6-(5'-phospho-D-ribitylamino)uracil. 5-Amino-6-(5'-phospho-D-ribitylamino)uracil + NADP+ <=> 5-Amino-6-(5'-phosphoribosylamino)uracil + NADPH + H+ (R03458, EC 1.1.1.193). Catalysed by diaminohydroxyphosphoribosylaminopyrimidine deaminase / 5-amino-6-(5-phosphoribosylamino)uracil reductase: ribD.
4. 5-Amino-6-(5'-phospho-D-ribitylamino)uracil <=> 5-Amino-6-(1-D-ribitylamino)uracil. Reaction R07280. No gene is listed for this step.
5. New starting compound: D-Ribulose 5-phosphate <=> L-3,4-Dihydroxybutan-2-one 4-phosphate. D-Ribulose 5-phosphate <=> L-3,4-Dihydroxybutan-2-one 4-phosphate + Formate (R07281, EC 4.1.99.12). Catalysed by 3,4-dihydroxy 2-butanone 4-phosphate synthase / GTP cyclohydrolase II: ribB.
6. 5-Amino-6-(1-D-ribitylamino)uracil + L-3,4-Dihydroxybutan-2-one 4-phosphate <=> 6,7-Dimethyl-8-(D-ribityl)lumazine. 5-Amino-6-(1-D-ribitylamino)uracil + L-3,4-Dihydroxybutan-2-one 4-phosphate <=> 6,7-Dimethyl-8-(D-ribityl)lumazine + 2 H2O + Orthophosphate (R04457, EC 2.5.1.78). Catalysed by 6,7-dimethyl-8-ribityllumazine synthase: CEQ07_09605.
7. 6,7-Dimethyl-8-(D-ribityl)lumazine <=> Riboflavin. 2 6,7-Dimethyl-8-(D-ribityl)lumazine <=> Riboflavin + 5-Amino-6-(1-D-ribitylamino)uracil (R00066, EC 2.5.1.9). Catalysed by riboflavin synthase: CEQ07_01180.
8. Riboflavin <=> FMN. ATP + Riboflavin <=> ADP + FMN (R00549, EC 2.7.1.26). Catalysed by riboflavin kinase / FMN adenylyltransferase: ribF (CEQ07_04035).
9. FMN <=> FAD. ATP + FMN <=> Diphosphate + FAD (R00161, EC 2.7.7.2). Catalysed by riboflavin kinase / FMN adenylyltransferase: ribF.

C5 isoprenoid biosynthesis, non-mevalonate pathway (module M00096, partly present):
1. D-Glyceraldehyde 3-phosphate + Pyruvate <=> 1-Deoxy-D-xylulose 5-phosphate. Pyruvate + D-Glyceraldehyde 3-phosphate <=> 1-Deoxy-D-xylulose 5-phosphate + CO2 (R05636, EC 2.2.1.7). Catalysed by 1-deoxy-D-xylulose-5-phosphate synthase: CEQ07_06975.
2. 1-Deoxy-D-xylulose 5-phosphate <=> 2-C-Methyl-D-erythritol 4-phosphate. 2-C-Methyl-D-erythritol 4-phosphate + NADP+ <=> 1-Deoxy-D-xylulose 5-phosphate + NADPH + H+ (R05688, EC 1.1.1.267). Catalysed by 1-deoxy-D-xylulose-5-phosphate reductoisomerase: CEQ07_05920.
3. 2-C-Methyl-D-erythritol 4-phosphate <=> 4-(Cytidine 5'-diphospho)-2-C-methyl-D-erythritol. 2-C-Methyl-D-erythritol 4-phosphate + CTP <=> 4-(Cytidine 5'-diphospho)-2-C-methyl-D-erythritol + Diphosphate (R05633, EC 2.7.7.60). Catalysed by 2-C-methyl-D-erythritol 4-phosphate cytidylyltransferase: CEQ07_06390.
4. 4-(Cytidine 5'-diphospho)-2-C-methyl-D-erythritol <=> 2-Phospho-4-(cytidine 5'-diphospho)-2-C-methyl-D-erythritol. 4-(Cytidine 5'-diphospho)-2-C-methyl-D-erythritol + ATP <=> 2-Phospho-4-(cytidine 5'-diphospho)-2-C-methyl-D-erythritol + ADP (R05634, EC 2.7.1.148). Catalysed by 4-diphosphocytidyl-2-C-methyl-D-erythritol kinase: CEQ07_09680.
5. 2-Phospho-4-(cytidine 5'-diphospho)-2-C-methyl-D-erythritol <=> 2-C-Methyl-D-erythritol 2,4-cyclodiphosphate. 2-Phospho-4-(cytidine 5'-diphospho)-2-C-methyl-D-erythritol <=> 2-C-Methyl-D-erythritol 2,4-cyclodiphosphate + CMP (R05637, EC 4.6.1.12). Catalysed by 2-C-methyl-D-erythritol 2,4-cyclodiphosphate synthase: CEQ07_06385.
6. 2-C-Methyl-D-erythritol 2,4-cyclodiphosphate <=> 1-Hydroxy-2-methyl-2-butenyl 4-diphosphate. 2-C-Methyl-D-erythritol 2,4-cyclodiphosphate + 2 Reduced ferredoxin <=> 1-Hydroxy-2-methyl-2-butenyl 4-diphosphate + H2O + 2 Oxidized ferredoxin (R08689, EC 1.17.7.1). Catalysed by (E)-4-hydroxy-3-methylbut-2-enyl-diphosphate synthase: ispG (CEQ07_04830). Alternatively: 1-Hydroxy-2-methyl-2-butenyl 4-diphosphate + H2O + Oxidized flavodoxin <=> 2-C-Methyl-D-erythritol 2,4-cyclodiphosphate + Reduced flavodoxin (R10859, EC 1.17.7.3). Catalysed by (E)-4-hydroxy-3-methylbut-2-enyl-diphosphate synthase: ispG.
7. 1-Hydroxy-2-methyl-2-butenyl 4-diphosphate <=> Isopentenyl diphosphate. 1-Hydroxy-2-methyl-2-butenyl 4-diphosphate + 2 Reduced ferredoxin + 2 H+ <=> Isopentenyl diphosphate + 2 Oxidized ferredoxin + H2O (R05884, EC 1.17.7.4). Catalysed by 4-hydroxy-3-methylbut-2-en-1-yl diphosphate reductase: CEQ07_08765.
8. Isopentenyl diphosphate <=> Dimethylallyl diphosphate. Reaction R01123. No gene is listed for this step.

Gluconeogenesis, oxaloacetate => fructose-6P (module M00003, partly present):
1. Oxaloacetate <=> Phosphoenolpyruvate. Reaction R00431 or R00726 or R00341. No gene is listed for this step.
2. Phosphoenolpyruvate <=> 2-Phospho-D-glycerate. 2-Phospho-D-glycerate <=> Phosphoenolpyruvate + H2O (R00658, EC 4.2.1.11). Catalysed by enolase 1/2/3: CEQ07_06545.
3. 2-Phospho-D-glycerate <=> 3-Phospho-D-glycerate (R01518, EC 5.4.2.11). Catalysed by 2,3-bisphosphoglycerate-dependent phosphoglycerate mutase: CEQ07_01570; 2,3-bisphosphoglycerate-dependent phosphoglycerate mutase: CEQ07_03250.
4. 3-Phospho-D-glycerate <=> 3-Phospho-D-glyceroyl phosphate. Reaction R01512 (pgk), as in step 2 of module M00165.
5. 3-Phospho-D-glyceroyl phosphate <=> D-Glyceraldehyde 3-phosphate. Reaction R01061 (gap), as in step 3 of module M00165.
6. D-Glyceraldehyde 3-phosphate <=> Glycerone phosphate. Reaction R01015 (CEQ07_03710), as in step 4 of module M00165.
7. Glycerone phosphate + D-Glyceraldehyde 3-phosphate <=> D-Fructose 1,6-bisphosphate. Reaction R01068 (CEQ07_09045), as in step 5 of module M00165.
8. D-Fructose 1,6-bisphosphate <=> D-Fructose 6-phosphate. Reaction R00762 (CEQ07_03415), as in step 6 of module M00165.

Pentose phosphate pathway (Pentose phosphate cycle) (module M00004, partly present):
1. beta-D-Glucose 6-phosphate <=> D-Glucono-1,5-lactone 6-phosphate. Reaction R02736 or R10907. No gene is listed for this step.
2. D-Glucono-1,5-lactone 6-phosphate <=> 6-Phospho-D-gluconate. Reaction R02035. No gene is listed for this step.
3. 6-Phospho-D-gluconate <=> D-Ribulose 5-phosphate. Reaction R01528 or R10221. No gene is listed for this step.
4. D-Ribulose 5-phosphate <=> D-Xylulose 5-phosphate. Reaction R01529 (CEQ07_00535), as in step 4 of module M00007.
5. From the product of step 3: D-Ribulose 5-phosphate <=> D-Ribose 5-phosphate. Reaction R01056 (CEQ07_07370), as in step 5 of module M00007.
6. D-Ribose 5-phosphate + D-Xylulose 5-phosphate <=> Sedoheptulose 7-phosphate + D-Glyceraldehyde 3-phosphate. Reaction R01641 (tkt, CEQ07_05340, CEQ07_05345), as in step 3 of module M00007.
7. Sedoheptulose 7-phosphate + D-Glyceraldehyde 3-phosphate <=> D-Erythrose 4-phosphate + D-Fructose 6-phosphate. Reaction R08575 (tal), as in step 2 of module M00007.
8. D-Erythrose 4-phosphate + D-Xylulose 5-phosphate <=> D-Fructose 6-phosphate + D-Glyceraldehyde 3-phosphate. Reaction R01067 (tkt, CEQ07_05340, CEQ07_05345), as in step 1 of module M00007.
9. D-Fructose 6-phosphate <=> alpha-D-Glucose 6-phosphate. alpha-D-Glucose 6-phosphate <=> D-Fructose 6-phosphate (R13199, EC 5.3.1.9). Catalysed by glucose-6-phosphate isomerase: CEQ07_00430.
10. alpha-D-Glucose 6-phosphate <=> beta-D-Glucose 6-phosphate (R02739, EC 5.3.1.9). Catalysed by glucose-6-phosphate isomerase: CEQ07_00430.

Ubiquinone biosynthesis, prokaryotes, chorismate (+ polyprenyl-PP) => ubiquinol (module M00117, partly present):
1. Chorismate <=> 4-Hydroxybenzoate. 4-Hydroxybenzoate + Pyruvate <=> Chorismate (R01302, EC 4.1.3.40). Catalysed by chorismate lyase: CEQ07_07280.
2. 4-Hydroxybenzoate + all-trans-Polyprenyl diphosphate <=> 4-Hydroxy-3-polyprenylbenzoate. all-trans-Polyprenyl diphosphate + 4-Hydroxybenzoate <=> 4-Hydroxy-3-polyprenylbenzoate + Diphosphate (R05000, EC 2.5.1.39). Catalysed by 4-hydroxybenzoate polyprenyltransferase: CEQ07_00390.
3. 4-Hydroxy-3-polyprenylbenzoate <=> 2-Polyprenylphenol. 2-Polyprenylphenol + CO2 <=> 4-Hydroxy-3-polyprenylbenzoate (R04985, EC 4.1.1.98). Catalysed by 4-hydroxy-3-polyprenylbenzoate decarboxylase: CEQ07_02635; flavin prenyltransferase: CEQ07_09880.
4. 2-Polyprenylphenol <=> 2-Polyprenyl-6-hydroxyphenol. 2-Polyprenylphenol + NADPH + H+ + Oxygen <=> 2-Polyprenyl-6-hydroxyphenol + NADP+ + H2O (R08768, EC 1.14.13.240). Catalysed by 2-polyprenylphenol 6-hydroxylase: CEQ07_10040.
5. 2-Polyprenyl-6-hydroxyphenol <=> 2-Polyprenyl-6-methoxyphenol. 2-Polyprenyl-6-hydroxyphenol + S-Adenosyl-L-methionine <=> 2-Polyprenyl-6-methoxyphenol + S-Adenosyl-L-homocysteine (R08769, EC 2.1.1.222). Catalysed by 2-polyprenyl-6-hydroxyphenyl methylase / 3-demethylubiquinone-9 3-methyltransferase: CEQ07_07220.
6. 2-Polyprenyl-6-methoxyphenol <=> 2-Methoxy-6-all-trans-polyprenyl-1,4-benzoquinol. Reaction R12658. No gene is listed for this step.
7. 2-Methoxy-6-all-trans-polyprenyl-1,4-benzoquinol <=> 5-Methoxy-2-methyl-3-(all-trans-polyprenyl)benzene-1,4-diol. S-Adenosyl-L-methionine + 2-Methoxy-6-all-trans-polyprenyl-1,4-benzoquinol <=> S-Adenosyl-L-homocysteine + 5-Methoxy-2-methyl-3-(all-trans-polyprenyl)benzene-1,4-diol (R09737, EC 2.1.1.201). Catalysed by demethylmenaquinone methyltransferase / 2-methoxy-6-polyprenyl-1,4-benzoquinol methylase: CEQ07_09810.
8. 5-Methoxy-2-methyl-3-(all-trans-polyprenyl)benzene-1,4-diol <=> 3-Demethylubiquinol. Reaction R12067. No gene is listed for this step.
9. 3-Demethylubiquinol <=> Ubiquinol. S-Adenosyl-L-methionine + 3-Demethylubiquinol <=> S-Adenosyl-L-homocysteine + Ubiquinol (R12657, EC 2.1.1.64). Catalysed by 2-polyprenyl-6-hydroxyphenyl methylase / 3-demethylubiquinone-9 3-methyltransferase: CEQ07_07220.

Shikimate pathway, phosphoenolpyruvate + erythrose-4P => chorismate (module M00022, partly present):
1. Phosphoenolpyruvate + D-Erythrose 4-phosphate <=> 2-Dehydro-3-deoxy-D-arabino-heptonate 7-phosphate. Phosphoenolpyruvate + D-Erythrose 4-phosphate + H2O <=> 2-Dehydro-3-deoxy-D-arabino-heptonate 7-phosphate + Orthophosphate (R01826, EC 2.5.1.54). Catalysed by 3-deoxy-7-phosphoheptulonate synthase: CEQ07_03435.
2. 2-Dehydro-3-deoxy-D-arabino-heptonate 7-phosphate <=> 3-Dehydroquinate. 2-Dehydro-3-deoxy-D-arabino-heptonate 7-phosphate <=> 3-Dehydroquinate + Orthophosphate (R03083, EC 4.2.3.4). Catalysed by 3-dehydroquinate synthase: CEQ07_00305.
